Lactobacillus salivarius strain LMG 14477 (Tjmoutinho/Lactobacillus): Glycolysis / Gluconeogenesis
Organism: Ligilactobacillus salivarius
20 reactions and 27 genes.
The model file names no subsystems; reactions are grouped by the subsystem or pathway that their identifiers have in BiGG, VMH, KEGG or MetaCyc, so a group may be only a fragment of its pathway.

- ATP + Oxaloacetate => ADP + CO2 + Phosphoenolpyruvate in the cytosol. ATP:oxaloacetate carboxy-lyase (transphosphorylating;phosphoenolpyruvate-forming) (EC 4.1.1.49), encoded by 1624__SBML_DOTESBML_DOT__peg_._517.
- Oxaloacetate + ITP <=> CO2 + Phosphoenolpyruvate + IDP in the cytosol. ITP:oxaloacetate carboxy-lyase (adding ITP; phosphoenolpyruvate-forming) (EC 4.1.1.32), encoded by 1624__SBML_DOTESBML_DOT__peg_._737.
- ATP + Pyruvate <=> ADP + Phosphoenolpyruvate + H+ in the cytosol. ATP:pyruvate 2-O-phosphotransferase (EC 2.7.1.40), encoded by 1624__SBML_DOTESBML_DOT__peg_._950.
- 2-Phospho-D-glycerate <=> H2O + Phosphoenolpyruvate in the cytosol. 2-phospho-D-glycerate hydro-lyase (phosphoenolpyruvate-forming) (EC 4.2.1.11), encoded by 1624__SBML_DOTESBML_DOT__peg_._1362.
- NAD + Phosphate + Glyceraldehyde3-phosphate <=> NADH + H+ + 1,3-Bisphospho-D-glycerate in the cytosol. D-Glyceraldehyde-3-phosphate:NAD+ oxidoreductase(phosphorylating) (EC 1.2.1.12, 1.2.1.59), encoded by 1624__SBML_DOTESBML_DOT__peg_._1365.
- ATP + 3-Phosphoglycerate <=> ADP + 1,3-Bisphospho-D-glycerate in the cytosol. ATP:3-phospho-D-glycerate 1-phosphotransferase (EC 2.7.2.3), encoded by 1624__SBML_DOTESBML_DOT__peg_._1364.
- H+ + 1,3-Bisphospho-D-glycerate <=> DPG in the cytosol. 3-phospho-D-glycerate 1,2-phosphomutase (EC 5.4.2.1, 5.4.2.4), encoded by 1624__SBML_DOTESBML_DOT__peg_._1375.
- Oxaloacetate + GTP => CO2 + GDP + Phosphoenolpyruvate in the cytosol. GTP:oxaloacetate carboxy-lyase (adding GTP;phosphoenolpyruvate-forming) (EC 4.1.1.32), encoded by 1624__SBML_DOTESBML_DOT__peg_._737.
- NAD + L-Lactate <=> NADH + Pyruvate + H+ in the cytosol. (S)-Lactate:NAD+ oxidoreductase (EC 1.1.1.27), encoded by (1624__SBML_DOTESBML_DOT__peg_._1588 or 1624__SBML_DOTESBML_DOT__peg_._1838 or 1624__SBML_DOTESBML_DOT__peg_._776) or (1624__SBML_DOTESBML_DOT__peg_._1588 or 1624__SBML_DOTESBML_DOT__peg_._1838 or 1624__SBML_DOTESBML_DOT__peg_._776).
- Pyruvate + TPP + H+ => CO2 + 2-Hydroxyethyl-ThPP in the cytosol. pyruvate:thiamin diphosphate acetaldehydetransferase (decarboxylating) (EC 1.2.4.1, 2.2.1.6, 4.1.1.1), encoded by 1624__SBML_DOTESBML_DOT__peg_._237 or (1624__SBML_DOTESBML_DOT__peg_._134 and 1624__SBML_DOTESBML_DOT__peg_._135).
- Lipoamide + 2-Hydroxyethyl-ThPP <=> TPP + S-Acetyldihydrolipoamide in the cytosol. 2-(alpha-Hydroxyethyl)thiamine diphosphate:lipoamide (EC 1.2.4.1), encoded by 1624__SBML_DOTESBML_DOT__peg_._134 and 1624__SBML_DOTESBML_DOT__peg_._135.
- Acetyl-CoA + Dihydrolipoamide <=> CoA + S-Acetyldihydrolipoamide in the cytosol. acetyl-CoA:enzyme N6-(dihydrolipoyl)lysine S-acetyltransferase (EC 2.3.1.12), encoded by 1624__SBML_DOTESBML_DOT__peg_._136.
- Glyceraldehyde3-phosphate <=> Glycerone-phosphate in the cytosol. D-glyceraldehyde-3-phosphate aldose-ketose-isomerase (EC 5.3.1.1), encoded by 1624__SBML_DOTESBML_DOT__peg_._1363.
- 2-Phospho-D-glycerate <=> 3-Phosphoglycerate in the cytosol. 2-Phospho-D-glycerate 2,3-phosphomutase (EC 5.4.2.1, 5.4.2.11, 5.4.2.12), encoded by 1624__SBML_DOTESBML_DOT__peg_._1437 or 1624__SBML_DOTESBML_DOT__peg_._1708 or 1624__SBML_DOTESBML_DOT__peg_._1722 or 1624__SBML_DOTESBML_DOT__peg_._1927.
- NAD + Ethanol <=> NADH + H+ + Acetaldehyde in the cytosol. Ethanol:NAD+ oxidoreductase (EC 1.1.1.1, 1.1.1.71), encoded by (1624__SBML_DOTESBML_DOT__peg_._1945 or 1624__SBML_DOTESBML_DOT__peg_._1998 or 1624__SBML_DOTESBML_DOT__peg_._36) or (1624__SBML_DOTESBML_DOT__peg_._1945 or 1624__SBML_DOTESBML_DOT__peg_._1998 or 1624__SBML_DOTESBML_DOT__peg_._36).
- Glucose-1-phosphate <=> D-glucose-6-phosphate in the cytosol. alpha-D-Glucose 1-phosphate 1,6-phosphomutase (EC 5.4.2.2, 5.4.2.5), encoded by 1624__SBML_DOTESBML_DOT__peg_._1458.
- D-glucose-6-phosphate <=> beta-D-Glucose 6-phosphate in the cytosol. alpha-D-Glucose 6-phosphate ketol-isomerase (EC 5.1.3.15, 5.3.1.9), encoded by 1624__SBML_DOTESBML_DOT__peg_._586.
- beta-D-Glucose 6-phosphate <=> D-fructose-6-phosphate in the cytosol. beta-D-Glucose 6-phosphate ketol-isomerase (EC 5.3.1.9), encoded by 1624__SBML_DOTESBML_DOT__peg_._586.
- ATP + beta-D-Glucose <=> ADP + H+ + beta-D-Glucose 6-phosphate in the cytosol. ATP:beta-D-glucose 6-phosphotransferase (EC 2.7.1.1, 2.7.1.2), encoded by 1624__SBML_DOTESBML_DOT__peg_._678.
- D-Glucose <=> beta-D-Glucose in the cytosol. D-glucose 1-epimerase (EC 5.1.3.3), encoded by 1624__SBML_DOTESBML_DOT__peg_._1460 or 1624__SBML_DOTESBML_DOT__peg_._1714.

Genes: 1624__SBML_DOTESBML_DOT__peg_._517, 1624__SBML_DOTESBML_DOT__peg_._134, 1624__SBML_DOTESBML_DOT__peg_._135, 1624__SBML_DOTESBML_DOT__peg_._737, 1624__SBML_DOTESBML_DOT__peg_._950, 1624__SBML_DOTESBML_DOT__peg_._1365, 1624__SBML_DOTESBML_DOT__peg_._586, 1624__SBML_DOTESBML_DOT__peg_._1588, 1624__SBML_DOTESBML_DOT__peg_._1838, 1624__SBML_DOTESBML_DOT__peg_._776, 1624__SBML_DOTESBML_DOT__peg_._1363, 1624__SBML_DOTESBML_DOT__peg_._136, 1624__SBML_DOTESBML_DOT__peg_._678, 1624__SBML_DOTESBML_DOT__peg_._1364, 1624__SBML_DOTESBML_DOT__peg_._1437, 1624__SBML_DOTESBML_DOT__peg_._1708, 1624__SBML_DOTESBML_DOT__peg_._1722, 1624__SBML_DOTESBML_DOT__peg_._1927, 1624__SBML_DOTESBML_DOT__peg_._1945, 1624__SBML_DOTESBML_DOT__peg_._1998, 1624__SBML_DOTESBML_DOT__peg_._36, 1624__SBML_DOTESBML_DOT__peg_._237, 1624__SBML_DOTESBML_DOT__peg_._1362, 1624__SBML_DOTESBML_DOT__peg_._1375, 1624__SBML_DOTESBML_DOT__peg_._1458, 1624__SBML_DOTESBML_DOT__peg_._1460, 1624__SBML_DOTESBML_DOT__peg_._1714